A KEGG organism pathway
Organism: Curtobacterium sp. 458 (Prokaryotes > Bacteria > Actinomycetota > Curtobacterium)
The steps and any description are KEGG's general ones. This genome's genes are matched to them by orthology.
Only part of this genome's gene assignments is listed here.

## Reactions
- Phosphoenolpyruvate => Oxaloacetate. Orthophosphate + Oxaloacetate <=> H2O + Phosphoenolpyruvate + CO2 (R00345, EC 4.1.1.31). Catalysed by phosphoenolpyruvate carboxylase: QPJ90_14760.
- Succinate => Succinyl-CoA. ATP + Succinate + CoA <=> ADP + Orthophosphate + Succinyl-CoA (R00405, EC 6.2.1.5). Catalysed by succinyl-CoA synthetase alpha subunit: sucD (QPJ90_06630); succinyl-CoA synthetase beta subunit: sucC (QPJ90_06625).
- Acetyl-CoA <=> Acetyl phosphate. Acetyl-CoA + Orthophosphate <=> CoA + Acetyl phosphate (R00230, EC 2.3.1.8). Catalysed by phosphate acetyltransferase: pta (QPJ90_10920).

The pathway described above: Carbon fixation pathways in prokaryotes - Curtobacterium sp. 458
KEGG pathway curb00720
Class: Metabolism > Energy metabolism

Carbon fixation is an important pathway for autotrophs living in various environments. Plants and cyanobacteria fix CO2 as organic compounds using solar energy mainly by the reductive pentose phosphate cycle (also called Calvin cycle, Calvin-Benson cycle, or Calvin-Benson-Bassham cycle). There are, at least, five additional carbon fixation pathways known to exist in autotrophic bacteria and archaea, which differ in reducing compounds, energy source, and oxygen sensitivity of enzymes. (i) The reductive citric acid cycle (Arnon-Buchanan cycle) is found in microaerophiles and anaerobes, such as green sulfur bacteria. In one complete turn of this cycle, four molecules of CO2 are fixed by the enzymes that are sensitive to oxygen, resulting in the production of one molecule of oxaloacetate, which is itself an intermediate of the cycle. (ii) The reductive acetyl-CoA pathway (Wood-Ljungdahl pathway) is found in strictly anaerobic bacteria and archaea (Proteobacteria, Planctomycetes, Spirochaetes, and Euryarchaeota), some of which are methane-forming. A bifunctional enzyme, carbon monoxide dehydrogenase/acetyl-CoA synthase, catalyzes the reactions from CO2 to CO and from CO2 to a methyl group, and then to generate acetyl-CoA. (iii) The 3-hydroxypropionate bicycle is found in some green non-sulphur bacteria of the family Chloroflexaceae. In one complete turn of this bicycle, three molecules of bicarbonate are converted into one molecule of pyruvate. In addition, this bicycle provides the secondary benefit of useful intermediates for biosynthesis: acetyl-CoA, glyoxylate, and succinyl-CoA. (iv) The hydroxypropionate-hydroxybutyrate cycle is found in aerobic Crenarchaeota, Acidianus, Metallosphaera, and Sulfolobales. Some of the intermediates and the carboxylation reactions are the same as in the 3-hydroxypropionate bicycle. One complete turn of this cycle generates two molecules of acetyl-CoA, one of which is reutilized in the the cycle and the other is removed for cell material biosynthesis. (v) The dicarboxylate-hydroxybutyrate cycle was named after its intermediates: succinate (a kind of dicarboxylate) and hydroxybutyrate. This cycle has been found only in Ignicoccus hospitals, a strictly anaerobic hyperthermophilic archaea. Recent genome study suggests that this cycle may exist in Desulfurococcales (to which Ignicoccus belongs) and Thermoproteales (a taxon close to the origin of archaea). The first half of the cycle, from acetyl-CoA to succinate-CoA, corresponds to the reductive citric acid cycle and the latter half of the cycle, from succinate-CoA to two molecules of acetyl-CoA, corresponds to the hydroxypropionate-hydroxybutyrate cycle.

## Modules complete in this genome
- Phosphate acetyltransferase-acetate kinase pathway, acetyl-CoA => acetate (M00579)
